# Biosynthesis of nucleotide sugars - Lachnoclostridium sp. YL32
KEGG pathway lacy01250
Organism: Lachnoclostridium sp. YL32 (Prokaryotes > Bacteria > Clostridia > Lachnoclostridium)
Projected from a reference pathway through KEGG orthologs, so not all of it need apply to this organism.
Class: Pathway map

[UDP-MurNAc biosynthesis, Fru-6P => UDP-MurNAc (module M00995, complete in this genome)]
(1) D-Fructose 6-phosphate => D-Glucosamine 6-phosphate. L-Glutamine + D-Fructose 6-phosphate <=> L-Glutamate + D-Glucosamine 6-phosphate (R00768, EC 2.6.1.16). Catalysed by glutamine---fructose-6-phosphate transaminase (isomerizing): A4V08_00660.
(2) D-Glucosamine 6-phosphate => alpha-D-Glucosamine 1-phosphate. alpha-D-Glucosamine 1-phosphate <=> D-Glucosamine 6-phosphate (R02060, EC 5.4.2.10). Catalysed by phosphoglucosamine mutase: A4V08_13165.
(3) alpha-D-Glucosamine 1-phosphate => N-Acetyl-alpha-D-glucosamine 1-phosphate. Acetyl-CoA + alpha-D-Glucosamine 1-phosphate <=> CoA + N-Acetyl-alpha-D-glucosamine 1-phosphate (R05332, EC 2.3.1.157). Catalysed by bifunctional UDP-N-acetylglucosamine pyrophosphorylase / glucosamine-1-phosphate N-acetyltransferase: A4V08_01675.
(4) N-Acetyl-alpha-D-glucosamine 1-phosphate => UDP-N-acetyl-alpha-D-glucosamine. UTP + N-Acetyl-alpha-D-glucosamine 1-phosphate <=> Diphosphate + UDP-N-acetyl-alpha-D-glucosamine (R00416, EC 2.7.7.23). Catalysed by bifunctional UDP-N-acetylglucosamine pyrophosphorylase / glucosamine-1-phosphate N-acetyltransferase: A4V08_01675.
(5) UDP-N-acetyl-alpha-D-glucosamine => UDP-N-acetyl-3-(1-carboxyvinyl)-D-glucosamine. Phosphoenolpyruvate + UDP-N-acetyl-alpha-D-glucosamine <=> UDP-N-acetyl-3-(1-carboxyvinyl)-D-glucosamine + Orthophosphate (R00660, EC 2.5.1.7). Catalysed by UDP-N-acetylglucosamine 1-carboxyvinyltransferase: A4V08_17680, A4V08_32750.
(6) UDP-N-acetyl-3-(1-carboxyvinyl)-D-glucosamine => UDP-N-acetylmuramate. UDP-N-acetylmuramate + NAD+ <=> UDP-N-acetyl-3-(1-carboxyvinyl)-D-glucosamine + NADH + H+ (R03191, EC 1.3.1.98). Catalysed by UDP-N-acetylmuramate dehydrogenase: A4V08_04135. Alternatively: UDP-N-acetylmuramate + NADP+ <=> UDP-N-acetyl-3-(1-carboxyvinyl)-D-glucosamine + NADPH + H+ (R03192, EC 1.3.1.98). Catalysed by UDP-N-acetylmuramate dehydrogenase: A4V08_04135.

[dTDP-L-Rha biosynthesis, Glc-1P => dTDP-L-Rha (module M00793, complete in this genome)]
(1) D-Glucose 1-phosphate => dTDP-glucose. dTTP + D-Glucose 1-phosphate <=> Diphosphate + dTDP-glucose (R02328, EC 2.7.7.24). Catalysed by glucose-1-phosphate thymidylyltransferase: A4V08_13180.
(2) dTDP-glucose => dTDP-4-oxo-6-deoxy-D-glucose. dTDP-glucose <=> dTDP-4-oxo-6-deoxy-D-glucose + H2O (R06513, EC 4.2.1.46). Catalysed by dTDP-glucose 4,6-dehydratase: A4V08_13175.
(3) dTDP-4-oxo-6-deoxy-D-glucose <=> dTDP-4-dehydro-beta-L-rhamnose (R06514, EC 5.1.3.13). Catalysed by dTDP-4-dehydrorhamnose 3,5-epimerase: A4V08_13050.
(4) dTDP-4-dehydro-beta-L-rhamnose => dTDP-L-rhamnose. dTDP-L-rhamnose + NADP+ <=> dTDP-4-dehydro-beta-L-rhamnose + NADPH + H+ (R02777, EC 1.1.1.133). Catalysed by dTDP-4-dehydrorhamnose reductase: A4V08_05040, A4V08_13170, A4V08_24785.

[GDP-DDmanHep biosynthesis, sedoheptulose-7P => GDP-DDmanHep (module M01028, complete in this genome)]
(1) Sedoheptulose 7-phosphate <=> D-glycero-alpha-D-manno-Heptose 7-phosphate (R09769, EC 5.3.1.28). Catalysed by D-sedoheptulose 7-phosphate isomerase: A4V08_12900.
(2) D-glycero-alpha-D-manno-Heptose 7-phosphate => D-glycero-alpha-D-manno-Heptose 1,7-bisphosphate. D-glycero-alpha-D-manno-Heptose 7-phosphate + ATP <=> D-glycero-alpha-D-manno-Heptose 1,7-bisphosphate + ADP (R09770, EC 2.7.1.168). Catalysed by D-glycero-alpha-D-manno-heptose-7-phosphate kinase: A4V08_12910.
(3) D-glycero-alpha-D-manno-Heptose 1,7-bisphosphate => D-glycero-alpha-D-manno-Heptose 1-phosphate. D-glycero-alpha-D-manno-Heptose 1,7-bisphosphate + H2O <=> D-glycero-alpha-D-manno-Heptose 1-phosphate + Orthophosphate (R09771, EC 3.1.3.83). Catalysed by D-glycero-D-manno-heptose 1,7-bisphosphate phosphatase: A4V08_12905.
(4) D-glycero-alpha-D-manno-Heptose 1-phosphate => GDP-D-glycero-alpha-D-manno-heptose. D-glycero-alpha-D-manno-Heptose 1-phosphate + GTP <=> GDP-D-glycero-alpha-D-manno-heptose + Diphosphate (R09772, EC 2.7.7.71). Catalysed by D-glycero-alpha-D-manno-heptose 1-phosphate guanylyltransferase: A4V08_12915.

[UDP-Gal biosynthesis, Gal => UDP-Gal (module M00554, complete in this genome)]
(1) alpha-D-Galactose => alpha-D-Galactose 1-phosphate. ATP + alpha-D-Galactose <=> ADP + alpha-D-Galactose 1-phosphate (R01092, EC 2.7.1.6). Catalysed by galactokinase: A4V08_05265.
(2) alpha-D-Galactose 1-phosphate => UDP-alpha-D-galactose. UDP-glucose + alpha-D-Galactose 1-phosphate <=> D-Glucose 1-phosphate + UDP-alpha-D-galactose (R00955, EC 2.7.7.12). Catalysed by UDPglucose--hexose-1-phosphate uridylyltransferase: A4V08_07165.

[GDP-L-Fuc biosynthesis, GDP-Man => GDP-L-Fuc (module M01016, complete in this genome)]
(1) GDP-mannose => GDP-4-dehydro-6-deoxy-D-mannose. GDP-mannose <=> GDP-4-dehydro-6-deoxy-D-mannose + H2O (R00888, EC 4.2.1.47). Catalysed by GDPmannose 4,6-dehydratase: A4V08_21430.
(2) GDP-4-dehydro-6-deoxy-D-mannose => GDP-L-fucose. GDP-L-fucose + NADP+ <=> GDP-4-dehydro-6-deoxy-D-mannose + NADPH + H+ (R05692, EC 1.1.1.271). Catalysed by GDP-L-fucose synthase: A4V08_21440.

[UDP-Galf biosynthesis, UDP-Glc => UDP-Galf (module M01004, complete in this genome)]
(1) UDP-glucose <=> UDP-alpha-D-galactose (R00291, EC 5.1.3.2). Catalysed by UDP-glucose 4-epimerase: A4V08_02370, A4V08_21955.
(2) UDP-alpha-D-galactose <=> UDP-alpha-D-galactofuranose (R00505, EC 5.4.99.9). Catalysed by UDP-galactopyranose mutase: A4V08_13125, A4V08_23345.

[CDP-Abe biosynthesis, Glc-1P => CDP-Abe (module M01030, partly present)]
(1) D-Glucose 1-phosphate => CDP-glucose. CTP + D-Glucose 1-phosphate <=> Diphosphate + CDP-glucose (R00956, EC 2.7.7.33). Catalysed by glucose-1-phosphate cytidylyltransferase: A4V08_12875.
(2) CDP-glucose => CDP-4-dehydro-6-deoxy-D-glucose. CDP-glucose <=> CDP-4-dehydro-6-deoxy-D-glucose + H2O (R02426, EC 4.2.1.45). Catalysed by CDP-glucose 4,6-dehydratase: A4V08_12865.
(3) CDP-4-dehydro-6-deoxy-D-glucose => CDP-4-dehydro-3,6-dideoxy-D-glucose. CDP-4-dehydro-3,6-dideoxy-D-glucose + NAD+ + H2O <=> CDP-4-dehydro-6-deoxy-D-glucose + NADH + H+ (R03391, EC 1.17.1.1). Catalysed by CDP-4-dehydro-6-deoxyglucose reductase, E1: A4V08_12860. Alternatively: CDP-4-dehydro-3,6-dideoxy-D-glucose + NADP+ + H2O <=> CDP-4-dehydro-6-deoxy-D-glucose + NADPH + H+ (R03392, EC 1.17.1.1). Catalysed by CDP-4-dehydro-6-deoxyglucose reductase, E1: A4V08_12860.
(4) CDP-4-dehydro-3,6-dideoxy-D-glucose => CDP-abequose. Reaction R08711. No gene is listed for this step.

[GDP-D-Rha4N biosynthesis, Fru-6P => GDP-D-Rha4N (module M01006, partly present)]
(1) D-Fructose 6-phosphate <=> D-Mannose 6-phosphate. D-Mannose 6-phosphate <=> D-Fructose 6-phosphate (R00772, EC 5.3.1.8). Catalysed by mannose-6-phosphate isomerase: A4V08_08135, A4V08_26890.
(2) D-Mannose 6-phosphate => D-Mannose 1-phosphate. Reaction R01818. No gene is listed for this step.
(3) D-Mannose 1-phosphate => GDP-mannose. GTP + D-Mannose 1-phosphate <=> Diphosphate + GDP-mannose (R00885, EC 2.7.7.13). Catalysed by mannose-1-phosphate guanylyltransferase: A4V08_21480.
(4) GDP-mannose => GDP-4-dehydro-6-deoxy-D-mannose. Reaction R00888 (A4V08_21430), as in step 1 of module M01016.
(5) GDP-4-dehydro-6-deoxy-D-mannose => GDP-4-amino-4,6-dideoxy-alpha-D-mannose. Reaction R10460. No gene is listed for this step.

[UDP-Glc biosynthesis, Glc => UDP-Glc (module M00549, partly present)]
(1) alpha-D-Glucose => alpha-D-Glucose 6-phosphate. ATP + alpha-D-Glucose <=> ADP + alpha-D-Glucose 6-phosphate (R01786, EC 2.7.1.2). Catalysed by glucokinase: A4V08_02470, A4V08_19865, A4V08_34755.
(2) alpha-D-Glucose 6-phosphate => D-Glucose 1-phosphate. D-Glucose 1-phosphate <=> alpha-D-Glucose 6-phosphate (R00959, EC 5.4.2.2). Catalysed by phosphoglucomutase: A4V08_21280, A4V08_21515.
(3) D-Glucose 1-phosphate => UDP-glucose. Reaction R00289. No gene is listed for this step.

[UDP-Xyl/L-Ara biosynthesis, UDP-Glc => UDP-Xyl => UDP-L-Ala (module M00997, partly present)]
(1) UDP-glucose => UDP-glucuronate. UDP-glucose + H2O + 2 NAD+ <=> UDP-glucuronate + 2 NADH + 2 H+ (R00286, EC 1.1.1.22). Catalysed by UDPglucose 6-dehydrogenase: A4V08_31900.
(2) UDP-glucuronate => UDP-D-xylose. UDP-glucuronate <=> UDP-D-xylose + CO2 (R01384, EC 4.1.1.35). Catalysed by UDP-glucuronate decarboxylase: A4V08_31015.
(3) UDP-D-xylose <=> UDP-L-arabinose. Reaction R01473. No gene is listed for this step.

[Further reactions]
* Sedoheptulose 7-phosphate <=> D-glycero-beta-D-manno-Heptose 7-phosphate (R05645, EC 5.3.1.28). Catalysed by D-sedoheptulose 7-phosphate isomerase: A4V08_12900.
* D-glycero-beta-D-manno-Heptose 1,7-bisphosphate => D-glycero-beta-D-manno-Heptose 1-phosphate. D-glycero-beta-D-manno-Heptose 1,7-bisphosphate + H2O <=> D-glycero-beta-D-manno-Heptose 1-phosphate + Orthophosphate (R05647, EC 3.1.3.82). Catalysed by D-glycero-D-manno-heptose 1,7-bisphosphate phosphatase: A4V08_12905.
* GDP-4-dehydro-6-deoxy-D-mannose => GDP-4-dehydro-3,6-dideoxy-alpha-D-mannose. GDP-4-dehydro-6-deoxy-D-mannose + L-Glutamate <=> GDP-4-dehydro-3,6-dideoxy-alpha-D-mannose + 2-Oxoglutarate + Ammonia (R11409, EC 4.2.1.168). Catalysed by GDP-4-dehydro-6-deoxy-alpha-D-mannose 3-dehydratase: A4V08_21435.
* D-Glucose 1-phosphate => ADP-glucose. ATP + D-Glucose 1-phosphate <=> Diphosphate + ADP-glucose (R00948, EC 2.7.7.27). Catalysed by glucose-1-phosphate adenylyltransferase: A4V08_05800, A4V08_05805, A4V08_14905, A4V08_14910.
* alpha-D-Glucose 6-phosphate <=> D-Fructose 6-phosphate (R13199, EC 5.3.1.9). Catalysed by glucose-6-phosphate isomerase: A4V08_14990.
* UDP-L-arabinose <=> UDP-L-arabinofuranose (R09009, EC 5.4.99.9). Catalysed by UDP-galactopyranose mutase: A4V08_13125, A4V08_23345.
* D-Fructose => D-Fructose 6-phosphate. ATP + D-Fructose <=> ADP + D-Fructose 6-phosphate (R00760, EC 2.7.1.4). Catalysed by fructokinase: A4V08_11465, A4V08_34760.

[Modules complete in this genome]
* UDP-Gal biosynthesis, Gal => UDP-Gal (M00554)
* dTDP-L-Rha biosynthesis, Glc-1P => dTDP-L-Rha (M00793)
* UDP-GlcNAc biosynthesis, prokaryotes, Fru-6P => UDP-GlcNAc (M00909)
* UDP-MurNAc biosynthesis, Fru-6P => UDP-MurNAc (M00995)
* GDP-L-Fuc biosynthesis, GDP-Man => GDP-L-Fuc (M01016)
* GDP-DDmanHep biosynthesis, sedoheptulose-7P => GDP-DDmanHep (M01028)
* UDP-Galf biosynthesis, UDP-Glc => UDP-Galf (M01004)
